Biotin metabolism in Salmonella enterica subsp enterica serovar Agona str 20 H 06
Subsystem of AGORA2 Salmonella enterica subsp enterica serovar Agona str 20 H 06, a genome-scale metabolic model of Salmonella enterica subsp enterica serovar Agona str 20 H 06, version 2.01. It holds 19 reactions and 13 genes.

reaction | equation | compartment | EC | gene rule | PMID
AOXSr: 8-amino-7-oxononanoate synthase | L-alanine + proton + Pimeloyl-CoA ⇌ 8-Amino-7-oxononanoate + Carbon dioxide + Coenzyme A | cytosol | 2.3.1.47 | - | -
AMAOTr: adenosylmethionine-8-amino-7-oxononanoate transaminase | 8-Amino-7-oxononanoate + S-Adenosyl-L-methionine ⇌ S-Adenosyl-4-methylthio-2-oxobutanoate + 7,8-Diaminononanoate | cytosol | 2.6.1.62 | 1265614.3.4218.peg | -
DBTS: dethiobiotin synthase | ATP + Carbon dioxide + 7,8-Diaminononanoate → ADP + Dethiobiotin + 3 proton + hydrogenphosphate | cytosol | 6.3.3.3 | 1265614.3.4222.peg or 1265614.3.913.peg | -
BTS4: Biotin synthase | S-Adenosyl-L-methionine + Dethiobiotin + Sulfur → Biotin + 5-Deoxyadenosine + proton + L-methionine | cytosol | 2.8.1.6 | 1265614.3.4219.peg | -
BAAH: Biotin-amide amidohydrolase | Biotin amide + Water ⇌ Biotin + Ammonium | cytosol | - | SA20_RS23140 or WP_000789870.1 | -
BSORx: Biotin sulfoxide reductase | d-biotin d-sulfoxide + proton + Nicotinamide adenine dinucleotide - reduced → Biotin + Water + Nicotinamide adenine dinucleotide | cytosol | 1.-.-.- | SA20_RS14370 or WP_000148467.1 | -
BSORy: Biotin sulfoxide reductase | d-biotin d-sulfoxide + proton + Nicotinamide adenine dinucleotide phosphate - reduced → Biotin + Water + Nicotinamide adenine dinucleotide phosphate | cytosol | 1.-.-.- | SA20_RS14370 or WP_000148467.1 | -
BTNCLi: biotin-carboxyl-carrier-protein:carbon-dioxide ligase (ADP-forming) | Holocarboxylase (biotin covalent bound to Lys residue of apoC) + ATP + Bicarbonate → ADP + Carboxybiotin-carboxyl-carrier protein + proton + hydrogenphosphate | cytosol | - | (SA20_RS18995 and SA20_RS21690 and unknown gene and SA20_RS18990) or WP_000815602.1 | -
BTND1: Biotinidase (Biotin) | Biocytin + Water → Biotin + L-lysine | cytosol | 3.5.1.12 | WP_000789870.1 or SA20_RS23140 | -
MALCOAMT: Malonyl-CoA methyltransferase BioC | S-Adenosyl-L-methionine + Malonyl-CoA → S-Adenosyl-L-homocysteine + Malonyl-CoA methyl ester | cytosol | 2.1.1.197 | - | -
MALCOACD: Malonyl-CoA condensation catalyzed by FabH | proton + Malonyl-[acyl-carrier protein] + Malonyl-CoA methyl ester → 3-ketoglutaryl-ACP methyl ester + Carbon dioxide + Coenzyme A | cytosol | - | - | -
3OAACPR1: 3-ketoacyl-ACP-reductase (FabG) | 3-ketoglutaryl-ACP methyl ester + proton + Nicotinamide adenine dinucleotide phosphate - reduced → 3-hydroxyglutaryl-ACP methyl ester + Nicotinamide adenine dinucleotide phosphate | cytosol | - | - | -
3HACPR1: 3-hydroxyacyl-ACP-dehydratase (FabZ) | 3-hydroxyglutaryl-ACP methyl ester → Enoylglutaryl-ACP methyl ester + Water | cytosol | - | - | -
EACPR1: Enoyl-ACP-reductase (FabI) | Enoylglutaryl-ACP methyl ester + proton + Nicotinamide adenine dinucleotide phosphate - reduced → Glutaryl-ACP methyl ester + Nicotinamide adenine dinucleotide phosphate | cytosol | - | - | -
GACPCD: Glutaryl-ACP condensation catalyzed by FabB or FabF | Glutaryl-ACP methyl ester + proton + Malonyl-[acyl-carrier protein] → 3-ketopimeloyl-ACP methyl ester + acyl carrier protein + Carbon dioxide | cytosol | - | - | -
3OAACPR2: 3-ketoacyl-ACP-reductase (FabG) | 3-ketopimeloyl-ACP methyl ester + proton + Nicotinamide adenine dinucleotide phosphate - reduced → 3-hydroxypimeloyl-ACP methyl ester + Nicotinamide adenine dinucleotide phosphate | cytosol | - | - | -
3HACPR2: 3-hydroxyacyl-ACP-dehydratase (FabZ) | 3-hydroxypimeloyl-ACP methyl ester → Enoylpimeloyl-ACP methyl ester + Water | cytosol | - | - | -
EACPR2: Enoyl-ACP-reductase (FabI) | Enoylpimeloyl-ACP methyl ester + proton + Nicotinamide adenine dinucleotide phosphate - reduced → Nicotinamide adenine dinucleotide phosphate + Pimeloyl-ACP methyl ester | cytosol | - | - | -
PMACPME: Cleavage of ester from pimeloyl-ACP methyl ester (BioH) | Water + Pimeloyl-ACP methyl ester → proton + methanol + Pimeloyl-ACP | cytosol | 3.1.1.85 | 1265614.3.1694_4.peg | -

Genes: 1265614.3.4218.peg, SA20_RS23140, WP_000789870.1, SA20_RS14370, WP_000148467.1, SA20_RS18995, SA20_RS21690, SA20_RS18990, WP_000815602.1, 1265614.3.4219.peg, 1265614.3.4222.peg, 1265614.3.913.peg, 1265614.3.1694_4.peg